Efferocytosis - Tardiphaga sp. vice154
KEGG pathway tarv04148
Organism: Tardiphaga sp. vice154 (Prokaryotes > Bacteria > Alphaproteobacteria > Tardiphaga)
Derived from the reference map by orthology, which does not show that the pathway is active here.
Only part of this genome's gene assignments is listed here.
Class: Cellular Processes > Transport and catabolism

## Genes
  petA (FIU28_23190): ubiquinol-cytochrome c reductase iron-sulfur subunit [K00411; EC 7.1.1.8]
  rocF (FIU28_06670): arginase [K01476; EC 3.5.3.1]
